tarmodel2 (hongzhonglu/AlphaGEM): Glyoxylate and dicarboxylate metabolism
Organism: an organism or community that the file does not name
10 reactions and 14 genes.

- 2 hydrogen peroxide -> 2 H2O + oxygen in the cytosol. catalase (EC 1.11.1.6), encoded by O13289. PMID 3536508. KEGG ID curated (PR #220)
- 2 hydrogen peroxide -> 2 H2O + oxygen in the compartment p. catalase (EC 1.11.1.6), encoded by O13289. PMID 9931255.
- formate + NAD -> carbon dioxide + NADH in the cytosol. formate dehydrogenase (EC 1.2.1.2), encoded by Q59QN6 or A0A1D8PNS1.
- isocitrate -> glyoxylate + succinate in the cytosol. isocitrate lyase (EC 4.1.3.1, 4.1.3.30), encoded by Q59RB8.
- NAD + glycolate <-> glyoxylate + H+ + NADH in the cytosol. Glycolate:NAD+ oxidoreductase (EC 1.1.1.26), encoded by A0A1D8PI81 or Q59P08 or Q59SC0 or Q5ALV4 or A0A1D8PCW3. added after new annotation (PR #142)
- 3-oxalomalate(3-) <-> glyoxylate + oxaloacetate in the cytosol. 3-oxalomalate glyoxylate-lyase (oxaloacetate-forming) (EC 4.1.3.13), no gene assigned. added after the Biolog update (PR #149); rhea:22032;3-oxalomalate(3-)_C Source
- coenzyme A + H+ + 2-hydroxyglutarate <-> glyoxylate + H2O + propionyl-CoA in the cytosol. seed:rxn00681, no gene assigned. metabolites observed in metabolomics data (PR #156) | model.S(400,3932) curated (PR #222) | model.S(601,3932) curated (PR #222) | model.S(610,3932) curated (PR #222)
- glyoxylate + H2O + propionyl-CoA -> coenzyme A + H+ + (2R,3S)-3-methylmalate in the cytosol. malate/beta-methylmalate synthase (EC 2.3.3.-), no gene assigned. metabolites observed in metabolomics data (PR #156)
- ATP + coenzyme A + Oxalate <-> AMP + diphosphate + Oxalyl-CoA in the compartment p. oxalate:CoA ligase (AMP-forming) (EC 6.-.-.-), encoded by A0A1D8PJI7 or A0A1D8PKD9 or A0A1D8PHL1 or A0A1D8PU56 or A0A1D8PRJ9. added after new annotation (PR #142)
- H2O + 2-phosphoglycolate -> phosphate + glycolate in the cytosol. 2-phosphoglycolate phosphohydrolase (EC 3.1.3.18), no gene assigned. added after the Biolog update (PR #149); rhea:14369;2-phosphoglycolate_P Source